SRR9220382.asm1 (Gibbons-Lab/2021_microbiome_course_data): Transport, Inner Membrane (part 1 of 2)
Organism: an organism or community that the file does not name
201 reactions and 96 genes.
The model file names no subsystems; reactions are grouped by the subsystem or pathway that their identifiers have in BiGG, VMH, KEGG or MetaCyc, so a group may be only a fragment of its pathway.

1. 1,2 diacylglycerol transport via flipping (periplasm to cytoplasm, n-C14:0)
   1,2-Diacyl-sn-glycerol (ditetradecanoyl, n-C14:0) [periplasm] => 1,2-Diacyl-sn-glycerol (ditetradecanoyl, n-C14:0) [cytosol]

2. 1,2 diacylglycerol transport via flipping (periplasm to cytoplasm, n-C14:1)
   1,2-Diacyl-sn-glycerol (ditetradec-7-enoyl, n-C14:1) [periplasm] => 1,2-Diacyl-sn-glycerol (ditetradec-7-enoyl, n-C14:1) [cytosol]

3. 1,2 diacylglycerol transport via flipping (periplasm to cytoplasm, n-C16:0)
   1,2-Diacyl-sn-glycerol (dihexadecanoyl, n-C16:0) [periplasm] => 1,2-Diacyl-sn-glycerol (dihexadecanoyl, n-C16:0) [cytosol]

4. 1,2 diacylglycerol transport via flipping (periplasm to cytoplasm, n-C16:1)
   1,2-Diacyl-sn-glycerol (dihexadec-9-enoyl, n-C16:1) [periplasm] => 1,2-Diacyl-sn-glycerol (dihexadec-9-enoyl, n-C16:1) [cytosol]

5. 1,2 diacylglycerol transport via flipping (periplasm to cytoplasm, n-C18:0)
   1,2-Diacyl-sn-glycerol (dioctadecanoyl, n-C18:0) [periplasm] => 1,2-Diacyl-sn-glycerol (dioctadecanoyl, n-C18:0) [cytosol]

6. 1,2 diacylglycerol transport via flipping (periplasm to cytoplasm, n-C18:1)
   1,2-Diacyl-sn-glycerol (dioctadec-11-enoyl, n-C18:1) [periplasm] => 1,2-Diacyl-sn-glycerol (dioctadec-11-enoyl, n-C18:1) [cytosol]

7. 2 5 diketo D gluconate transport via proton symport  reversible  periplasm
   2,5-diketo-D-gluconate [periplasm] + H+ [periplasm] => 2,5-diketo-D-gluconate [cytosol] + H+ [cytosol]

8. 2-Acyl-sn-glycero-3-phosphoethanolamine (n-C12:0) transporter via facilitated diffusion (periplasm)
   2-Acyl-sn-glycero-3-phosphoethanolamine (n-C12:0) [periplasm] => 2-Acyl-sn-glycero-3-phosphoethanolamine (n-C12:0) [cytosol]

9. 2-Acyl-sn-glycero-3-phosphoethanolamine (n-C14:0) transporter via facilitated diffusion (periplasm)
   2-Acyl-sn-glycero-3-phosphoethanolamine (n-C14:0) [periplasm] => 2-Acyl-sn-glycero-3-phosphoethanolamine (n-C14:0) [cytosol]

10. 2-Acyl-sn-glycero-3-phosphoethanolamine (n-C14:1) transporter via facilitated diffusion (periplasm)
   2-Acyl-sn-glycero-3-phosphoethanolamine (n-C14:1) [periplasm] => 2-Acyl-sn-glycero-3-phosphoethanolamine (n-C14:1) [cytosol]

11. 2-Acyl-sn-glycero-3-phosphoethanolamine (n-C16:0) transporter via facilitated diffusion (periplasm)
   2-Acyl-sn-glycero-3-phosphoethanolamine (n-C16:0) [periplasm] => 2-Acyl-sn-glycero-3-phosphoethanolamine (n-C16:0) [cytosol]

12. 2-Acyl-sn-glycero-3-phosphoethanolamine (n-C16:1) transporter via facilitated diffusion (periplasm)
   2-Acyl-sn-glycero-3-phosphoethanolamine (n-C16:1) [periplasm] => 2-Acyl-sn-glycero-3-phosphoethanolamine (n-C16:1) [cytosol]

13. 2-Acyl-sn-glycero-3-phosphoethanolamine (n-C18:0) transporter via facilitated diffusion (periplasm)
   2-Acyl-sn-glycero-3-phosphoethanolamine (n-C18:0) [periplasm] => 2-Acyl-sn-glycero-3-phosphoethanolamine (n-C18:0) [cytosol]

14. 2-Acyl-sn-glycero-3-phosphoethanolamine (n-C18:1) transporter via facilitated diffusion (periplasm)
   2-Acyl-sn-glycero-3-phosphoethanolamine (n-C18:1) [periplasm] => 2-Acyl-sn-glycero-3-phosphoethanolamine (n-C18:1) [cytosol]

15. 2-Acyl-sn-glycero-3-phosphoglycerol (n-C12:0) transporter via facilitated diffusion (periplasm)
   2-Acyl-sn-glycero-3-phosphoglycerol (n-C12:0) [periplasm] => 2-Acyl-sn-glycero-3-phosphoglycerol (n-C12:0) [cytosol]

16. 2-Acyl-sn-glycero-3-phosphoglycerol (n-C14:0) transporter via facilitated diffusion (periplasm)
   2-Acyl-sn-glycero-3-phosphoglycerol (n-C14:0) [periplasm] => 2-Acyl-sn-glycero-3-phosphoglycerol (n-C14:0) [cytosol]

17. 2-Acyl-sn-glycero-3-phosphoglycerol (n-C14:1) transporter via facilitated diffusion (periplasm)
   2-Acyl-sn-glycero-3-phosphoglycerol (n-C14:1) [periplasm] => 2-Acyl-sn-glycero-3-phosphoglycerol (n-C14:1) [cytosol]

18. 2-Acyl-sn-glycero-3-phosphoglycerol (n-C16:0) transporter via facilitated diffusion (periplasm)
   2-Acyl-sn-glycero-3-phosphoglycerol (n-C16:0) [periplasm] => 2-Acyl-sn-glycero-3-phosphoglycerol (n-C16:0) [cytosol]

19. 2-Acyl-sn-glycero-3-phosphoglycerol (n-C16:1) transporter via facilitated diffusion (periplasm)
   2-Acyl-sn-glycero-3-phosphoglycerol (n-C16:1) [periplasm] => 2-Acyl-sn-glycero-3-phosphoglycerol (n-C16:1) [cytosol]

20. 2-Acyl-sn-glycero-3-phosphoglycerol (n-C18:0) transporter via facilitated diffusion (periplasm)
   2-Acyl-sn-glycero-3-phosphoglycerol (n-C18:0) [periplasm] => 2-Acyl-sn-glycero-3-phosphoglycerol (n-C18:0) [cytosol]

21. 2-Acyl-sn-glycero-3-phosphoglycerol (n-C18:1) transporter via facilitated diffusion (periplasm)
   2-Acyl-sn-glycero-3-phosphoglycerol (n-C18:1) [periplasm] => 2-Acyl-sn-glycero-3-phosphoglycerol (n-C18:1) [cytosol]

22. 3OXOADPt LPAREN pp RPAREN
   3-Oxoadipate [periplasm] + H+ [periplasm] => 3-Oxoadipate [cytosol] + H+ [cytosol]
   Genes: k141_19_114

23. 3,4DHBZ1t LPAREN pp RPAREN
   3,4-Dihydroxybenzoate [periplasm] + H+ [periplasm] => 3,4-Dihydroxybenzoate [cytosol] + H+ [cytosol]
   Genes: k141_8_49

24. 4 Oxopentanoate transport via Na symport
   4 Oxopentanoate [periplasm] + Sodium [periplasm] => 4 Oxopentanoate [cytosol] + Sodium [cytosol]

25. 5-Dehydro-D-gluconate transport via proton symport, reversible (periplasm)
   5-Dehydro-D-gluconate [periplasm] + H+ [periplasm] => 5-Dehydro-D-gluconate [cytosol] + H+ [cytosol]
   Genes: k141_9_280

26. 4-aminobutyrate transport in via proton symport (periplasm)
   4-Aminobutanoate [periplasm] + H+ [periplasm] => 4-Aminobutanoate [cytosol] + H+ [cytosol]
   Genes: k141_9_180

27. N-Acetyl-D-glucosamine transport via PEP:Pyr PTS  (periplasm)
   N-Acetyl-D-glucosamine [periplasm] + Phosphoenolpyruvate [cytosol] => N-Acetyl-D-glucosamine 6-phosphate [cytosol] + Pyruvate [cytosol]
   Genes: k141_9_113 or k141_9_307 or (k141_9_113 and k141_9_307)

28. Adenine transport via proton symport (reversible) (periplasm)
   Adenine [periplasm] + H+ [periplasm] => Adenine [cytosol] + H+ [cytosol]
   Genes: k141_19_261 or k141_9_194

29. 2-oxoglutarate reversible transport via symport (periplasm)
   2-Oxoglutarate [periplasm] + H+ [periplasm] => 2-Oxoglutarate [cytosol] + H+ [cytosol]
   Genes: k141_19_114

30. D-alanyl-D-alanine (DalaDala) transport via ABC system (periplasm)
   D-Alanyl-D-alanine [periplasm] + ATP [cytosol] + H2O [cytosol] => ADP [cytosol] + D-Alanyl-D-alanine [cytosol] + H+ [cytosol] + Phosphate [cytosol]
   Genes: (k141_19_10 and k141_19_11 and k141_8_41) or (k141_19_11 and k141_8_38 and k141_8_39 and k141_8_70) or (k141_8_38 and k141_8_39 and k141_8_42 and k141_8_70) or (k141_19_10 and k141_8_38 and k141_8_42 and k141_8_68 and k141_8_70) or (k141_19_11 and k141_6_44 and k141_8_38 and k141_8_39 and k141_8_70) or (k141_19_11 and k141_8_38 and k141_8_39 and k141_8_42 and k141_8_70) or (k141_8_38 and k141_8_39 and k141_8_42 and k141_8_68 and k141_8_70)

31. L-alanine transport via ABC system (periplasm)
   L-Alanine [periplasm] + ATP [cytosol] + H2O [cytosol] => ADP [cytosol] + L-Alanine [cytosol] + H+ [cytosol] + Phosphate [cytosol]
   Genes: k141_9_29 and k141_9_30 and k141_9_31 and k141_9_32

32. L-alanine transport in via proton symport (periplasm)
   L-Alanine [periplasm] + H+ [periplasm] => L-Alanine [cytosol] + H+ [cytosol]
   Genes: k141_14_91

33. L-arginine transport via ABC system (periplasm), EC 3.6.3.21
   L-Arginine [periplasm] + ATP [cytosol] + H2O [cytosol] => ADP [cytosol] + L-Arginine [cytosol] + H+ [cytosol] + Phosphate [cytosol]
   Genes: k141_19_125 or k141_19_178 or (k141_12_26 and k141_19_125) or (k141_19_120 and k141_19_121) or (k141_19_125 and k141_9_6) or (k141_19_239 and k141_9_6) or (k141_14_75 and k141_19_125 and k141_19_238) or (k141_19_122 and k141_19_27 and k141_9_7) or (k141_19_125 and k141_19_239 and k141_9_6) or (k141_19_125 and k141_9_6 and k141_9_8) or (k141_19_238 and k141_8_207 and k141_9_7) or (k141_19_239 and k141_8_207 and k141_9_7)

34. L lysine transport in via proton symport  periplasm
   L-Arginine [periplasm] + H+ [periplasm] => L-Arginine [cytosol] + H+ [cytosol]
   Genes: k141_6_131

35. L-aspartate transport via ABC system (periplasm), EC 3.6.3.21
   L-Aspartate [periplasm] + ATP [cytosol] + H2O [cytosol] => ADP [cytosol] + L-Aspartate [cytosol] + H+ [cytosol] + Phosphate [cytosol]
   Genes: (k141_19_122 and k141_19_124) or (k141_19_122 and k141_19_26) or (k141_19_122 and k141_19_27 and k141_9_7)

36. L-aspartate uptake via facillitated diffusion
   L-Aspartate [periplasm] <=> L-Aspartate [cytosol]

37. Beta-alanine transport in via proton symport (periplasm)
   Beta-Alanine [periplasm] + H+ [periplasm] => Beta-Alanine [cytosol] + H+ [cytosol]
   Genes: k141_14_91

38. Bicarbonate transport via ABC system (periplasm)
   ATP [cytosol] + H2O [cytosol] + Bicarbonate [periplasm] => ADP [cytosol] + H+ [cytosol] + Bicarbonate [cytosol] + Phosphate [cytosol]
   Genes: k141_19_266

39. Benzyl alcohol transport in via proton symport (periplasm)
   Benzyl alcohol [periplasm] + H+ [periplasm] => Benzyl alcohol [cytosol] + H+ [cytosol]

40. Calcium transport via ABC system (periplasm), EC 3.6.3.8
   ATP [cytosol] + Calcium [periplasm] + H2O [cytosol] => ADP [cytosol] + Calcium [cytosol] + H+ [cytosol] + Phosphate [cytosol]
   Genes: k141_12_2 or k141_8_32

41. L-Cysteinylglycine (Cys-Gly) transport via ABC system (periplasm)
   ATP [cytosol] + Cys Gly [periplasm] + H2O [cytosol] => ADP [cytosol] + Cys Gly [cytosol] + H+ [cytosol] + Phosphate [cytosol]
   Genes: (k141_19_11 and k141_8_38 and k141_8_39 and k141_8_70) or (k141_8_38 and k141_8_39 and k141_8_42 and k141_8_70) or (k141_19_10 and k141_8_38 and k141_8_42 and k141_8_68 and k141_8_70) or (k141_19_11 and k141_6_44 and k141_8_38 and k141_8_39 and k141_8_70) or (k141_19_11 and k141_8_38 and k141_8_39 and k141_8_42 and k141_8_70) or (k141_8_38 and k141_8_39 and k141_8_42 and k141_8_68 and k141_8_70)

42. Choline transport via ABC system (periplasm)
   ATP [cytosol] + Choline [periplasm] + H2O [cytosol] => ADP [cytosol] + Choline [cytosol] + H+ [cytosol] + Phosphate [cytosol]
   Genes: k141_19_331 or k141_9_14

43. Chitobiose transport via PEP:Pyr PTS (periplasm)
   N,N'-diacetylchitobiose [periplasm] + Phosphoenolpyruvate [cytosol] => Diacetylchitobiose-6-phosphate [cytosol] + Pyruvate [cytosol]
   Genes: k141_9_307

44. Citrate proton symport periplasm
   Citrate [periplasm] + H+ [periplasm] => Citrate [cytosol] + H+ [cytosol]
   Genes: k141_19_114

45. Chloramphenicol transport via diffusion  periplasm to cytosol
   Chloramphenicol [periplasm] => Chloramphenicol [cytosol]

46. CO2 transporter via diffusion (periplasm)
   CO2 [periplasm] <=> CO2 [cytosol]
   Genes: none (spontaneous)

47. Creatine transport via proton symport  reversible  periplasm
   Creatine cytosol [periplasm] + H+ [periplasm] => Creatine cytosol [cytosol] + H+ [cytosol]
   Genes: k141_19_114

48. L-carnitine transport via ABC system (periplasm)
   ATP [cytosol] + L-Carnitine [periplasm] + H2O [cytosol] => ADP [cytosol] + L-Carnitine [cytosol] + H+ [cytosol] + Phosphate [cytosol]
   Genes: k141_19_32 or k141_7_68 or (k141_13_10 and k141_7_68)

49. L-carnitine outward transport (H+ antiport)
   L-Carnitine [periplasm] + H+ [periplasm] => L-Carnitine [cytosol] + H+ [cytosol]
   Genes: k141_19_114

50. Cretinine transport via proton symport  reversible  periplasm
   Creatinine [periplasm] + H+ [periplasm] => Creatinine [cytosol] + H+ [cytosol]

51. Crotonobetaine transport via ABC system (periplasm)
   ATP [cytosol] + Crotonobetaine [periplasm] + H2O [cytosol] => ADP [cytosol] + Crotonobetaine [cytosol] + H+ [cytosol] + Phosphate [cytosol]
   Genes: k141_19_32 or k141_7_68 or (k141_13_10 and k141_7_68)

52. Cronobetaine outward transport (H+ antiport)
   Crotonobetaine [periplasm] + H+ [periplasm] <=> Crotonobetaine [cytosol] + H+ [cytosol]
   Genes: k141_19_114

53. Copper transport via ABC system (periplasm), EC 3.6.3.4
   ATP [cytosol] + Copper [periplasm] + H2O [cytosol] => ADP [cytosol] + Copper [cytosol] + H+ [cytosol] + Phosphate [cytosol]
   Genes: k141_16_106 or k141_19_225

54. Cytidine transport in via proton symport (periplasm)
   Cytidine [periplasm] + H+ [periplasm] => Cytidine [cytosol] + H+ [cytosol]

55. Co transport via diffusion (periplasm to cytosol)
   Carbon monoxide [periplasm] <=> Carbon monoxide [cytosol]
   Genes: none (spontaneous)

56. D-alanine transport via ABC peptide transporter
   D-Alanine [periplasm] + ATP [cytosol] + H2O [cytosol] => ADP [cytosol] + D-Alanine [cytosol] + H+ [cytosol] + Phosphate [cytosol]
   Genes: k141_9_29 and k141_9_30 and k141_9_31 and k141_9_32

57. D-alanine transport in via proton symport (periplasm)
   D-Alanine [periplasm] + H+ [periplasm] => D-Alanine [cytosol] + H+ [cytosol]
   Genes: k141_14_91

58. D-serine transport in via proton symport (periplasm)
   H+ [periplasm] + D-Serine [periplasm] => H+ [cytosol] + D-Serine [cytosol]
   Genes: k141_14_91

59. 1-deoxy-d-xyluose transport
   1-deoxy-D-xylulose [periplasm] + H+ [periplasm] => 1-deoxy-D-xylulose [cytosol] + H+ [cytosol]

60. Ethanolamine transport in via proton symport
   Ethanolamine [periplasm] + H+ [periplasm] => Ethanolamine [cytosol] + H+ [cytosol]
   Genes: k141_19_19

61. Formaldehyde transport via diffusion (periplasm)
   Formaldehyde [periplasm] <=> Formaldehyde [cytosol]
   Genes: none (spontaneous)

62. Enterochelin transport2 via ABC system periplasm
   ATP [cytosol] + Enterochelin [cytosol] + H2O [cytosol] => ADP [cytosol] + Enterochelin [periplasm] + H+ [cytosol] + Phosphate [cytosol]
   Genes: k141_13_65

63. Fructose transport via PEP:Pyr PTS (f6p generating) (periplasm)
   D-Fructose [periplasm] + Phosphoenolpyruvate [cytosol] => D-Fructose 6-phosphate [cytosol] + Pyruvate [cytosol]
   Genes: k141_9_307

64. D-fructose transport via PEP:Pyr PTS (periplasm)
   D-Fructose [periplasm] + Phosphoenolpyruvate [cytosol] => D-Fructose 1-phosphate [cytosol] + Pyruvate [cytosol]
   Genes: k141_9_307

65. Sn-glycerol-3-phosphocholine transport via ABC system (periplasm)
   ATP [cytosol] + Sn-Glycero-3-phosphocholine [periplasm] + H2O [cytosol] => ADP [cytosol] + Sn-Glycero-3-phosphocholine [cytosol] + H+ [cytosol] + Phosphate [cytosol]
   Genes: (k141_12_11 and k141_13_40 and k141_14_5) or (k141_12_11 and k141_14_5 and k141_16_50) or (k141_12_11 and k141_14_5 and k141_17_7)

66. Sn-glycerol-3-phosphoethanolamine transport via ABC system (periplasm)
   ATP [cytosol] + Sn-Glycero-3-phosphoethanolamine [periplasm] + H2O [cytosol] => ADP [cytosol] + Sn-Glycero-3-phosphoethanolamine [cytosol] + H+ [cytosol] + Phosphate [cytosol]
   Genes: (k141_12_11 and k141_13_40 and k141_14_5) or (k141_12_11 and k141_14_5 and k141_16_50) or (k141_12_11 and k141_14_5 and k141_17_7)

67. Sn-glycerol-3-phosphoglycerol transport via ABC system (periplasm)
   ATP [cytosol] + Glycerophosphoglycerol [periplasm] + H2O [cytosol] => ADP [cytosol] + Glycerophosphoglycerol [cytosol] + H+ [cytosol] + Phosphate [cytosol]
   Genes: (k141_12_11 and k141_13_40 and k141_14_5) or (k141_12_11 and k141_14_5 and k141_16_50) or (k141_12_11 and k141_14_5 and k141_17_7)

68. Sn-glycerol-3-phosphoethanolamine transport via ABC system (periplasm)
   ATP [cytosol] + Sn-Glycero-3-phospho-1-inositol [periplasm] + H2O [cytosol] => ADP [cytosol] + Sn-Glycero-3-phospho-1-inositol [cytosol] + H+ [cytosol] + Phosphate [cytosol]
   Genes: (k141_12_11 and k141_13_40 and k141_14_5) or (k141_12_11 and k141_14_5 and k141_16_50) or (k141_12_11 and k141_14_5 and k141_17_7)

69. D-galactose transport via ABC system (periplasm), EC 3.6.3.17
   ATP [cytosol] + D-Galactose [periplasm] + H2O [cytosol] => ADP [cytosol] + D-Galactose [cytosol] + H+ [cytosol] + Phosphate [cytosol]
   Genes: k141_19_133 or (k141_19_132 and k141_19_134 and k141_19_135) or (k141_19_132 and k141_19_133 and k141_19_134 and k141_19_135)

70. D-gluconate transport via proton symport, reversible (periplasm)
   D-Gluconate [periplasm] + H+ [periplasm] => D-Gluconate [cytosol] + H+ [cytosol]
   Genes: k141_9_280

71. D-glucose transport via ABC system (periplasm), EC 3.6.3.17
   ATP [cytosol] + D-Glucose [periplasm] + H2O [cytosol] => ADP [cytosol] + D-Glucose [cytosol] + H+ [cytosol] + Phosphate [cytosol]
   Genes: k141_19_133 or (k141_12_11 and k141_13_41 and k141_13_48 and k141_9_45)

72. D-glucose transport via PEP:Pyr PTS (periplasm)
   D-Glucose [periplasm] + Phosphoenolpyruvate [cytosol] => D-Glucose 6-phosphate [cytosol] + Pyruvate [cytosol]
   Genes: k141_9_307

73. L-glutamine transport via ABC system (periplasm), EC 3.6.3.21
   ATP [cytosol] + L-Glutamine [periplasm] + H2O [cytosol] => ADP [cytosol] + L-Glutamine [cytosol] + H+ [cytosol] + Phosphate [cytosol]
   Genes: (k141_19_120 and k141_19_121) or (k141_19_120 and k141_19_122) or (k141_19_120 and k141_9_6)

74. Glutarate reversible transport via symport  periplasm
   Glutarate [periplasm] + H+ [periplasm] => Glutarate [cytosol] + H+ [cytosol]
   Genes: k141_19_114

75. L-glutamate transport via ABC system (periplasm), EC 3.6.3.21
   ATP [cytosol] + L-Glutamate [periplasm] + H2O [cytosol] => ADP [cytosol] + L-Glutamate [cytosol] + H+ [cytosol] + Phosphate [cytosol]
   Genes: (k141_19_122 and k141_19_124) or (k141_19_122 and k141_19_26) or (k141_19_122 and k141_19_27 and k141_9_7)

76. Glyceraldehyde facilitated diffusion (periplasm)
   D-Glyceraldehyde [periplasm] <=> D-Glyceraldehyde [cytosol]
   Genes: k141_6_20

77. Sn-Glycerol 3-phosphate transport via ABC system (periplasm), EC 3.6.3.20
   ATP [cytosol] + Glycerol 3-phosphate [periplasm] + H2O [cytosol] => ADP [cytosol] + Glycerol 3-phosphate [cytosol] + H+ [cytosol] + Phosphate [cytosol]
   Genes: (k141_12_11 and k141_13_40 and k141_14_5) or (k141_12_11 and k141_14_5 and k141_16_50) or (k141_12_11 and k141_14_5 and k141_17_7)

78. Glycerol transport via channel (periplasm)
   Glycerol [cytosol] <=> Glycerol [periplasm]
   Genes: k141_6_20 (can also be spontaneous)

79. Guanosine transport in via proton symport (periplasm)
   Guanosine [periplasm] + H+ [periplasm] => Guanosine [cytosol] + H+ [cytosol]

80. Guanine transport in via proton symport (periplasm)
   Guanine [periplasm] + H+ [periplasm] => Guanine [cytosol] + H+ [cytosol]
   Genes: k141_19_261 or k141_9_194

81. Guanine transport via diffusion (periplasm)
   Guanine [periplasm] <=> Guanine [cytosol]
   Genes: k141_9_194

82. H2O transport via diffusion (periplasm)
   H2O [periplasm] <=> H2O [cytosol]
   Genes: none (spontaneous)

83. Hydrogen transport diffusion (periplasm)
   Hydrogen [periplasm] <=> Hydrogen [cytosol]
   Genes: none (spontaneous)

84. Mercury  Hg2  transport via diffusion  periplasm to cytoplasm
   Mercury charged 2 [periplasm] => Mercury charged 2 [cytosol]

85. L-histidine transport via ABC system (periplasm), EC 3.6.3.21
   ATP [cytosol] + H2O [cytosol] + L-Histidine [periplasm] => ADP [cytosol] + H+ [cytosol] + L-Histidine [cytosol] + Phosphate [cytosol]
   Genes: k141_19_178 or (k141_19_123 and k141_19_125) or (k141_19_125 and k141_9_6) or (k141_19_122 and k141_19_27 and k141_9_7) or (k141_19_125 and k141_19_239 and k141_9_6) or (k141_9_29 and k141_9_30 and k141_9_31 and k141_9_32)

86. L-histidine reversible transport via proton symport (periplasm)
   H+ [periplasm] + L-Histidine [periplasm] => H+ [cytosol] + L-Histidine [cytosol]
   Genes: k141_14_99

87. Hypoxanthine transport in via proton symport (periplasm)
   H+ [periplasm] + Hypoxanthine [periplasm] => H+ [cytosol] + Hypoxanthine [cytosol]
   Genes: k141_9_194

88. Hypoxanthine transport (periplasm)
   Hypoxanthine [periplasm] <=> Hypoxanthine [cytosol]
   Genes: k141_9_194

89. L-idonate transport via proton symport, reversible (periplasm), EC 3.6.3
   H+ [periplasm] + L-Idonate [periplasm] => H+ [cytosol] + L-Idonate [cytosol]
   Genes: k141_9_280

90. L-isoleucine transport via ABC system (periplasm)
   ATP [cytosol] + H2O [cytosol] + L-Isoleucine [periplasm] => ADP [cytosol] + H+ [cytosol] + L-Isoleucine [cytosol] + Phosphate [cytosol]
   Genes: (k141_19_122 and k141_19_27 and k141_9_7) or (k141_9_29 and k141_9_30 and k141_9_31 and k141_9_32)

91. L-leucine transport via ABC system (periplasm)
   ATP [cytosol] + H2O [cytosol] + L-Leucine [periplasm] => ADP [cytosol] + H+ [cytosol] + L-Leucine [cytosol] + Phosphate [cytosol]
   Genes: (k141_19_122 and k141_19_27 and k141_9_7) or (k141_9_29 and k141_9_30 and k141_9_31 and k141_9_32)

92. L-lysine transport via ABC system (periplasm), EC 3.6.3.21
   ATP [cytosol] + H2O [cytosol] + L-Lysine [periplasm] => ADP [cytosol] + H+ [cytosol] + L-Lysine [cytosol] + Phosphate [cytosol]
   Genes: k141_19_125 or k141_19_178 or (k141_19_120 and k141_19_121) or (k141_19_122 and k141_19_239) or (k141_19_125 and k141_9_6) or (k141_19_239 and k141_9_6) or (k141_19_125 and k141_19_239 and k141_9_6) or (k141_19_125 and k141_9_6 and k141_9_8) or (k141_19_121 and k141_19_125 and k141_19_239 and k141_19_29)

93. L-lysine transport in via proton symport (periplasm)
   H+ [periplasm] + L-Lysine [periplasm] => H+ [cytosol] + L-Lysine [cytosol]
   Genes: k141_6_131

94. Maltohexaose transport via ABC system (periplasm)
   ATP [cytosol] + H2O [cytosol] + Maltohexaose [periplasm] => ADP [cytosol] + H+ [cytosol] + Maltohexaose [cytosol] + Phosphate [cytosol]
   Genes: k141_12_11 and k141_13_60

95. Maltose transport via ABC system (periplasm), EC 3.6.3.19
   ATP [cytosol] + H2O [cytosol] + Maltose [periplasm] => ADP [cytosol] + H+ [cytosol] + Maltose [cytosol] + Phosphate [cytosol]
   Genes: k141_12_11 and k141_13_60

96. Maltose transport via PEP:Pyr PTS (periplasm)
   Maltose [periplasm] + Phosphoenolpyruvate [cytosol] => Maltose 6'-phosphate [cytosol] + Pyruvate [cytosol]
   Genes: k141_9_307

97. D-mannose transport via PEP:Pyr PTS (periplasm)
   D-Mannose [periplasm] + Phosphoenolpyruvate [cytosol] => D-Mannose 6-phosphate [cytosol] + Pyruvate [cytosol]
   Genes: k141_9_307

98. Methanol reversible transport via diffusion (periplasm)
   Methanol [periplasm] <=> Methanol [cytosol]
   Genes: none (spontaneous)

99. D-methionine transport via ABC system (periplasm)
   ATP [cytosol] + H2O [cytosol] + D-Methionine [periplasm] => ADP [cytosol] + H+ [cytosol] + D-Methionine [cytosol] + Phosphate [cytosol]
   Genes: (k141_19_32 and k141_7_109) or (k141_19_32 and k141_7_107 and k141_7_109)

100. L-methionine transport via ABC system (periplasm)
   ATP [cytosol] + H2O [cytosol] + L-Methionine [periplasm] => ADP [cytosol] + H+ [cytosol] + L-Methionine [cytosol] + Phosphate [cytosol]
   Genes: (k141_19_32 and k141_7_109) or (k141_19_122 and k141_19_27 and k141_9_7) or (k141_19_32 and k141_7_107 and k141_7_109)

101. S-methylmethionine permease (periplasm)
   H+ [periplasm] + S-Methyl-L-methionine [periplasm] => H+ [cytosol] + S-Methyl-L-methionine [cytosol]
   Genes: k141_6_131

102. Manganese (Mn+2) transport in via proton symport (periplasm)
   H+ [periplasm] + Manganese [periplasm] => H+ [cytosol] + Manganese [cytosol]
   Genes: k141_16_4 or k141_7_22

103. NMN permease (periplasm)
   NMN [periplasm] => NMN [cytosol]
   Genes: k141_19_413